Pathway: Biosynthesis of secondary metabolites - Dinoroseobacter shibae (part 1 of 3)
KEGG pathway dsh01110
Organism: Dinoroseobacter shibae (Prokaryotes > Bacteria > Alphaproteobacteria > Dinoroseobacter)
The steps and any description are KEGG's general ones. This genome's genes are matched to them by orthology.
Class: Pathway map

[Valine/isoleucine biosynthesis, pyruvate => valine / 2-oxobutanoate => isoleucine (module M00019, complete in this genome)]
(1) Pyruvate <=> (S)-2-Acetolactate. (S)-2-Acetolactate + CO2 <=> 2 Pyruvate (R00226, EC 2.2.1.6). Catalysed by acetolactate synthase I/II/III large subunit: ilvI (Dshi_1779), ilvB (Dshi_3840); acetolactate synthase I/III small subunit: ilvH (Dshi_1781).
(2) (S)-2-Acetolactate <=> 3-Hydroxy-3-methyl-2-oxobutanoic acid (R05071, EC 1.1.1.86). Catalysed by ketol-acid reductoisomerase: ilvC (Dshi_2396).
(3) 3-Hydroxy-3-methyl-2-oxobutanoic acid <=> (R)-2,3-Dihydroxy-3-methylbutanoate. (R)-2,3-Dihydroxy-3-methylbutanoate + NADP+ <=> 3-Hydroxy-3-methyl-2-oxobutanoic acid + NADPH + H+ (R04440, EC 1.1.1.86). Catalysed by ketol-acid reductoisomerase: ilvC.
- Alternative to steps 2-3: (S)-2-Acetolactate => (R)-2,3-Dihydroxy-3-methylbutanoate. (R)-2,3-Dihydroxy-3-methylbutanoate + NADP+ <=> (S)-2-Acetolactate + NADPH + H+ (R04439, EC 1.1.1.86). Catalysed by ketol-acid reductoisomerase: ilvC.
(4) (R)-2,3-Dihydroxy-3-methylbutanoate <=> 3-Methyl-2-oxobutanoic acid. (R)-2,3-Dihydroxy-3-methylbutanoate <=> 3-Methyl-2-oxobutanoic acid + H2O (R04441, EC 4.2.1.9). Catalysed by dihydroxy-acid dehydratase: ilvD1 (Dshi_0129).
(5) 3-Methyl-2-oxobutanoic acid <=> L-Valine. L-Valine + 2-Oxoglutarate <=> 3-Methyl-2-oxobutanoic acid + L-Glutamate (R01214, EC 2.6.1.42). Catalysed by branched-chain amino acid aminotransferase: Dshi_2837, ilvE (Dshi_3301), Dshi_4206.
(6) New starting compound: 2-Oxobutanoate <=> (S)-2-Aceto-2-hydroxybutanoate. Pyruvate + 2-Oxobutanoate <=> (S)-2-Aceto-2-hydroxybutanoate + CO2 (R08648, EC 2.2.1.6). Catalysed by acetolactate synthase I/II/III large subunit: ilvI, ilvB; acetolactate synthase I/III small subunit: ilvH.
(7) (S)-2-Aceto-2-hydroxybutanoate <=> (R)-3-Hydroxy-3-methyl-2-oxopentanoate (R05069, EC 1.1.1.86). Catalysed by ketol-acid reductoisomerase: ilvC.
(8) (R)-3-Hydroxy-3-methyl-2-oxopentanoate <=> (R)-2,3-Dihydroxy-3-methylpentanoate. (R)-2,3-Dihydroxy-3-methylpentanoate + NADP+ <=> (R)-3-Hydroxy-3-methyl-2-oxopentanoate + NADPH + H+ (R05068, EC 1.1.1.86). Catalysed by ketol-acid reductoisomerase: ilvC.
(9) (R)-2,3-Dihydroxy-3-methylpentanoate <=> (S)-3-Methyl-2-oxopentanoic acid. (R)-2,3-Dihydroxy-3-methylpentanoate <=> (S)-3-Methyl-2-oxopentanoic acid + H2O (R05070, EC 4.2.1.9). Catalysed by dihydroxy-acid dehydratase: ilvD1.
(10) (S)-3-Methyl-2-oxopentanoic acid <=> L-Isoleucine. L-Isoleucine + 2-Oxoglutarate <=> (S)-3-Methyl-2-oxopentanoic acid + L-Glutamate (R02199, EC 2.6.1.42). Catalysed by branched-chain amino acid aminotransferase: Dshi_2837, ilvE, Dshi_4206.

[C5 isoprenoid biosynthesis, non-mevalonate pathway (module M00096, complete in this genome)]
(1) D-Glyceraldehyde 3-phosphate + Pyruvate <=> 1-Deoxy-D-xylulose 5-phosphate. Pyruvate + D-Glyceraldehyde 3-phosphate <=> 1-Deoxy-D-xylulose 5-phosphate + CO2 (R05636, EC 2.2.1.7). Catalysed by 1-deoxy-D-xylulose-5-phosphate synthase: dxs1 (Dshi_3294), dxs2 (Dshi_3526).
(2) 1-Deoxy-D-xylulose 5-phosphate <=> 2-C-Methyl-D-erythritol 4-phosphate. 2-C-Methyl-D-erythritol 4-phosphate + NADP+ <=> 1-Deoxy-D-xylulose 5-phosphate + NADPH + H+ (R05688, EC 1.1.1.267). Catalysed by 1-deoxy-D-xylulose-5-phosphate reductoisomerase: dxr (Dshi_1497).
(3) 2-C-Methyl-D-erythritol 4-phosphate <=> 4-(Cytidine 5'-diphospho)-2-C-methyl-D-erythritol. 2-C-Methyl-D-erythritol 4-phosphate + CTP <=> 4-(Cytidine 5'-diphospho)-2-C-methyl-D-erythritol + Diphosphate (R05633, EC 2.7.7.60). Catalysed by 2-C-methyl-D-erythritol 4-phosphate cytidylyltransferase / 2-C-methyl-D-erythritol 2,4-cyclodiphosphate synthase: ispDF (Dshi_1577).
(4) 4-(Cytidine 5'-diphospho)-2-C-methyl-D-erythritol <=> 2-Phospho-4-(cytidine 5'-diphospho)-2-C-methyl-D-erythritol. 4-(Cytidine 5'-diphospho)-2-C-methyl-D-erythritol + ATP <=> 2-Phospho-4-(cytidine 5'-diphospho)-2-C-methyl-D-erythritol + ADP (R05634, EC 2.7.1.148). Catalysed by 4-diphosphocytidyl-2-C-methyl-D-erythritol kinase: ispE (Dshi_3073).
(5) 2-Phospho-4-(cytidine 5'-diphospho)-2-C-methyl-D-erythritol <=> 2-C-Methyl-D-erythritol 2,4-cyclodiphosphate. 2-Phospho-4-(cytidine 5'-diphospho)-2-C-methyl-D-erythritol <=> 2-C-Methyl-D-erythritol 2,4-cyclodiphosphate + CMP (R05637, EC 4.6.1.12). Catalysed by 2-C-methyl-D-erythritol 4-phosphate cytidylyltransferase / 2-C-methyl-D-erythritol 2,4-cyclodiphosphate synthase: ispDF.
(6) 2-C-Methyl-D-erythritol 2,4-cyclodiphosphate <=> 1-Hydroxy-2-methyl-2-butenyl 4-diphosphate. 2-C-Methyl-D-erythritol 2,4-cyclodiphosphate + 2 Reduced ferredoxin <=> 1-Hydroxy-2-methyl-2-butenyl 4-diphosphate + H2O + 2 Oxidized ferredoxin (R08689, EC 1.17.7.1). Catalysed by (E)-4-hydroxy-3-methylbut-2-enyl-diphosphate synthase: ispG (Dshi_1184). Alternatively: 1-Hydroxy-2-methyl-2-butenyl 4-diphosphate + H2O + Oxidized flavodoxin <=> 2-C-Methyl-D-erythritol 2,4-cyclodiphosphate + Reduced flavodoxin (R10859, EC 1.17.7.3). Catalysed by (E)-4-hydroxy-3-methylbut-2-enyl-diphosphate synthase: ispG.
(7) 1-Hydroxy-2-methyl-2-butenyl 4-diphosphate <=> Isopentenyl diphosphate. 1-Hydroxy-2-methyl-2-butenyl 4-diphosphate + 2 Reduced ferredoxin + 2 H+ <=> Isopentenyl diphosphate + 2 Oxidized ferredoxin + H2O (R05884, EC 1.17.7.4). Catalysed by 4-hydroxy-3-methylbut-2-en-1-yl diphosphate reductase: lytB (Dshi_0188).
(8) Isopentenyl diphosphate <=> Dimethylallyl diphosphate (R01123, EC 5.3.3.2). Catalysed by isopentenyl-diphosphate Delta-isomerase: idi (Dshi_3527).

[Shikimate pathway, phosphoenolpyruvate + erythrose-4P => chorismate (module M00022, complete in this genome)]
(1) Phosphoenolpyruvate + D-Erythrose 4-phosphate <=> 2-Dehydro-3-deoxy-D-arabino-heptonate 7-phosphate. Phosphoenolpyruvate + D-Erythrose 4-phosphate + H2O <=> 2-Dehydro-3-deoxy-D-arabino-heptonate 7-phosphate + Orthophosphate (R01826, EC 2.5.1.54). Catalysed by 3-deoxy-7-phosphoheptulonate synthase: aroH (Dshi_1526).
(2) 2-Dehydro-3-deoxy-D-arabino-heptonate 7-phosphate <=> 3-Dehydroquinate. 2-Dehydro-3-deoxy-D-arabino-heptonate 7-phosphate <=> 3-Dehydroquinate + Orthophosphate (R03083, EC 4.2.3.4). Catalysed by 3-dehydroquinate synthase: aroB (Dshi_1608).
(3) 3-Dehydroquinate <=> 3-Dehydroshikimate. 3-Dehydroquinate <=> 3-Dehydroshikimate + H2O (R03084, EC 4.2.1.10). Catalysed by 3-dehydroquinate dehydratase II: Dshi_1551.
(4) 3-Dehydroshikimate <=> Shikimate. Shikimate + NADP+ <=> 3-Dehydroshikimate + NADPH + H+ (R02413, EC 1.1.1.25). Catalysed by shikimate dehydrogenase: aroE (Dshi_3450).
(5) Shikimate <=> Shikimate 3-phosphate. ATP + Shikimate <=> ADP + Shikimate 3-phosphate (R02412, EC 2.7.1.71). Catalysed by shikimate kinase: aroK (Dshi_1609).
(6) Shikimate 3-phosphate <=> 5-O-(1-Carboxyvinyl)-3-phosphoshikimate. Phosphoenolpyruvate + Shikimate 3-phosphate <=> Orthophosphate + 5-O-(1-Carboxyvinyl)-3-phosphoshikimate (R03460, EC 2.5.1.19). Catalysed by 3-phosphoshikimate 1-carboxyvinyltransferase: aroA (Dshi_1022).
(7) 5-O-(1-Carboxyvinyl)-3-phosphoshikimate <=> Chorismate. 5-O-(1-Carboxyvinyl)-3-phosphoshikimate <=> Chorismate + Orthophosphate (R01714, EC 4.2.3.5). Catalysed by chorismate synthase: aroC (Dshi_3275).

[Tryptophan biosynthesis, chorismate => tryptophan (module M00023, complete in this genome)]
(1) Chorismate <=> Anthranilate. Chorismate + Ammonia <=> Anthranilate + Pyruvate + H2O (R00985, EC 4.1.3.27). Catalysed by anthranilate synthase component I: trpE (Dshi_1796); anthranilate synthase component II: trpG (Dshi_1798). Alternatively: Chorismate + L-Glutamine <=> Anthranilate + Pyruvate + L-Glutamate (R00986, EC 4.1.3.27). Catalysed by anthranilate synthase component I: trpE; anthranilate synthase component II: trpG.
(2) Anthranilate <=> N-(5-Phospho-D-ribosyl)anthranilate. N-(5-Phospho-D-ribosyl)anthranilate + Diphosphate <=> Anthranilate + 5-Phospho-alpha-D-ribose 1-diphosphate (R01073, EC 2.4.2.18). Catalysed by anthranilate phosphoribosyltransferase: Dshi_1799.
(3) N-(5-Phospho-D-ribosyl)anthranilate <=> 1-(2-Carboxyphenylamino)-1-deoxy-D-ribulose 5-phosphate (R03509, EC 5.3.1.24). Catalysed by phosphoribosylanthranilate isomerase: trpF (Dshi_1029).
(4) 1-(2-Carboxyphenylamino)-1-deoxy-D-ribulose 5-phosphate <=> Indoleglycerol phosphate. 1-(2-Carboxyphenylamino)-1-deoxy-D-ribulose 5-phosphate <=> Indoleglycerol phosphate + CO2 + H2O (R03508, EC 4.1.1.48). Catalysed by indole-3-glycerol phosphate synthase: trpC (Dshi_1800).
(5) Indoleglycerol phosphate <=> L-Tryptophan. L-Serine + Indoleglycerol phosphate <=> L-Tryptophan + D-Glyceraldehyde 3-phosphate + H2O (R02722, EC 4.2.1.20). Catalysed by tryptophan synthase alpha chain: trpA (Dshi_0952); tryptophan synthase beta chain: trpB (Dshi_1031).

[Lycopene biosynthesis, geranylgeranyl-PP => lycopene (module M00097, complete in this genome)]
(1) Geranylgeranyl diphosphate <=> Prephytoene diphosphate. 2 Geranylgeranyl diphosphate <=> Diphosphate + Prephytoene diphosphate (R02065, EC 2.5.1.32). Catalysed by 15-cis-phytoene synthase: Dshi_1695, crtB (Dshi_3509).
(2) Prephytoene diphosphate <=> 15-cis-Phytoene. Prephytoene diphosphate <=> Diphosphate + 15-cis-Phytoene (R04218, EC 2.5.1.32). Catalysed by 15-cis-phytoene synthase: Dshi_1695, crtB.
(3) 15-cis-Phytoene <=> 15,9'-dicis-Phytofluene. Reaction R09653. No gene is listed for this step.
(4) 15,9'-dicis-Phytofluene <=> 9,15,9'-tricis-zeta-Carotene. Reaction R09654. No gene is listed for this step.
(5) 9,15,9'-tricis-zeta-Carotene <=> 9,9'-dicis-zeta-Carotene. Reaction R09655. No gene is listed for this step.
(6) 9,9'-dicis-zeta-Carotene <=> 7,9,9'-tricis-Neurosporene. Reaction R09656. No gene is listed for this step.
(7) 7,9,9'-tricis-Neurosporene <=> 7,9,7',9'-tetracis-Lycopene. Reaction R09658. No gene is listed for this step.
(8) 7,9,7',9'-tetracis-Lycopene <=> Lycopene. Reaction R07512. No gene is listed for this step.
(9) From the product of step 2: 15-cis-Phytoene <=> all-trans-Phytofluene. 15-cis-Phytoene + Acceptor <=> all-trans-Phytofluene + Reduced acceptor (R09692, EC 1.3.99.28, 1.3.99.29, 1.3.99.31). Catalysed by phytoene desaturase: crtI (Dshi_3508).
(10) all-trans-Phytofluene <=> all-trans-zeta-Carotene. all-trans-Phytofluene + Acceptor <=> all-trans-zeta-Carotene + Reduced acceptor (R04787, EC 1.3.99.28, 1.3.99.29, 1.3.99.31). Catalysed by phytoene desaturase: crtI.
(11) all-trans-zeta-Carotene <=> all-trans-Neurosporene. all-trans-zeta-Carotene + Reduced acceptor + Oxygen <=> all-trans-Neurosporene + 2 H2O + Acceptor (R04798, EC 1.3.99.26, 1.3.99.28, 1.3.99.31). Catalysed by phytoene desaturase: crtI.
(12) all-trans-Neurosporene <=> Lycopene. all-trans-Neurosporene + Reduced acceptor + Oxygen <=> Lycopene + Acceptor + 2 H2O (R04800, EC 1.3.99.26, 1.3.99.31). Catalysed by phytoene desaturase: crtI.

[Spirilloxanthin biosynthesis, bacteria, lycopene => spirilloxanthin (module M01039, complete in this genome)]
(1) Lycopene <=> 1-Hydroxy-1,2-dihydrolycopene. Lycopene + H2O <=> 1-Hydroxy-1,2-dihydrolycopene (R07519, EC 4.2.1.131). Catalysed by carotenoid 1,2-hydratase: crtC (Dshi_3512).
(2) 1-Hydroxy-1,2-dihydrolycopene <=> 3,4-Dehydrorhodopin. 1-Hydroxy-1,2-dihydrolycopene + Acceptor <=> 3,4-Dehydrorhodopin + Reduced acceptor (R07520, EC 1.3.99.27). Catalysed by 1-hydroxycarotenoid 3,4-desaturase: crtD (Dshi_3513).
(3) 3,4-Dehydrorhodopin <=> Anhydrorhodovibrin. 3,4-Dehydrorhodopin + S-Adenosyl-L-methionine <=> Anhydrorhodovibrin + S-Adenosyl-L-homocysteine (R07521, EC 2.1.1.210). Catalysed by demethylspheroidene O-methyltransferase: crtF (Dshi_3515).
(4) Anhydrorhodovibrin <=> Rhodovibrin. Anhydrorhodovibrin + H2O <=> Rhodovibrin (R07522, EC 4.2.1.131). Catalysed by carotenoid 1,2-hydratase: crtC.
(5) Rhodovibrin <=> Hydroxyspirilloxanthin (R07523, EC 1.3.99.27). Catalysed by 1-hydroxycarotenoid 3,4-desaturase: crtD.
(6) Hydroxyspirilloxanthin <=> Spirilloxanthin. Hydroxyspirilloxanthin + S-Adenosyl-L-methionine <=> Spirilloxanthin + S-Adenosyl-L-homocysteine (R07524, EC 2.1.1.210). Catalysed by demethylspheroidene O-methyltransferase: crtF.

[Leucine biosynthesis, 2-oxoisovalerate => 2-oxoisocaproate (module M00432, complete in this genome)]
(1) 3-Methyl-2-oxobutanoic acid + Acetyl-CoA <=> alpha-Isopropylmalate. alpha-Isopropylmalate + CoA <=> Acetyl-CoA + 3-Methyl-2-oxobutanoic acid + H2O (R01213, EC 2.3.3.13). Catalysed by 2-isopropylmalate synthase: leuA (Dshi_0596), Dshi_1696.
(2) alpha-Isopropylmalate <=> (2R,3S)-3-Isopropylmalate. alpha-Isopropylmalate <=> 2-Isopropylmaleate + H2O (R03968, EC 4.2.1.33). Catalysed by 3-isopropylmalate/(R)-2-methylmalate dehydratase large subunit: ipmi1 (Dshi_0085), leuC (Dshi_0695); 3-isopropylmalate/(R)-2-methylmalate dehydratase small subunit: ipmi2 (Dshi_0083), leuD (Dshi_0696). Then: (2R,3S)-3-Isopropylmalate <=> 2-Isopropylmaleate + H2O (R04001, EC 4.2.1.33). Catalysed by 3-isopropylmalate/(R)-2-methylmalate dehydratase large subunit: ipmi1, leuC; 3-isopropylmalate/(R)-2-methylmalate dehydratase small subunit: ipmi2, leuD.
(3) (2R,3S)-3-Isopropylmalate => 4-Methyl-2-oxopentanoate. (2R,3S)-3-Isopropylmalate + NAD+ <=> (2S)-2-Isopropyl-3-oxosuccinate + NADH + H+ (R04426, EC 1.1.1.85). Catalysed by 3-isopropylmalate dehydrogenase: imdh (Dshi_0081), leuB (Dshi_3393). Then: 4-Methyl-2-oxopentanoate + CO2 <=> (2S)-2-Isopropyl-3-oxosuccinate (R01652). Non-enzymatic.

[dTDP-L-Rha biosynthesis, Glc-1P => dTDP-L-Rha (module M00793, complete in this genome)]
(1) D-Glucose 1-phosphate <=> dTDP-glucose. dTTP + D-Glucose 1-phosphate <=> Diphosphate + dTDP-glucose (R02328, EC 2.7.7.24). Catalysed by glucose-1-phosphate thymidylyltransferase: rfbA (Dshi_4118).
(2) dTDP-glucose <=> dTDP-4-oxo-6-deoxy-D-glucose. dTDP-glucose <=> dTDP-4-oxo-6-deoxy-D-glucose + H2O (R06513, EC 4.2.1.46). Catalysed by dTDP-glucose 4,6-dehydratase: rfbB (Dshi_4115).
(3) dTDP-4-oxo-6-deoxy-D-glucose <=> dTDP-4-dehydro-beta-L-rhamnose (R06514, EC 5.1.3.13). Catalysed by dTDP-4-dehydrorhamnose 3,5-epimerase: rfbC (Dshi_4114).
(4) dTDP-4-dehydro-beta-L-rhamnose <=> dTDP-L-rhamnose. dTDP-L-rhamnose + NADP+ <=> dTDP-4-dehydro-beta-L-rhamnose + NADPH + H+ (R02777, EC 1.1.1.133). Catalysed by dTDP-4-dehydrorhamnose reductase: rfbD (Dshi_4117).

[Phenylalanine biosynthesis, chorismate => phenylpyruvate => phenylalanine (module M00024, complete in this genome)]
(1) Chorismate <=> Prephenate (R01715, EC 5.4.99.5). Catalysed by chorismate mutase: pheA1 (Dshi_0349).
(2) Prephenate <=> Phenylpyruvate. Prephenate <=> Phenylpyruvate + H2O + CO2 (R01373, EC 4.2.1.51). Catalysed by prephenate dehydratase: pheA2 (Dshi_0653).
(3) Phenylpyruvate <=> L-Phenylalanine. L-Phenylalanine + 2-Oxoglutarate <=> Phenylpyruvate + L-Glutamate (R00694, EC 2.6.1.1, 2.6.1.57, 2.6.1.9). Catalysed by aspartate aminotransferase: aspC (Dshi_0762); histidinol-phosphate aminotransferase: Dshi_2088, hisC (Dshi_2946); aromatic-amino-acid transaminase: Dshi_0145.

[C10-C20 isoprenoid biosynthesis, bacteria (module M00364, complete in this genome)]
(1) Dimethylallyl diphosphate + Isopentenyl diphosphate <=> Geranyl diphosphate. Dimethylallyl diphosphate + Isopentenyl diphosphate <=> Diphosphate + Geranyl diphosphate (R01658, EC 2.5.1.1). Catalysed by farnesyl diphosphate synthase: ispA (Dshi_3295); geranylgeranyl diphosphate synthase, type II: crtE (Dshi_3514).
(2) Geranyl diphosphate + Isopentenyl diphosphate <=> trans,trans-Farnesyl diphosphate. Geranyl diphosphate + Isopentenyl diphosphate <=> Diphosphate + trans,trans-Farnesyl diphosphate (R02003, EC 2.5.1.10). Catalysed by farnesyl diphosphate synthase: ispA; geranylgeranyl diphosphate synthase, type II: crtE.
(3) trans,trans-Farnesyl diphosphate + Isopentenyl diphosphate <=> Geranylgeranyl diphosphate. trans,trans-Farnesyl diphosphate + Isopentenyl diphosphate <=> Diphosphate + Geranylgeranyl diphosphate (R02061, EC 2.5.1.29). Catalysed by geranylgeranyl diphosphate synthase, type II: crtE.

[Tyrosine biosynthesis, chorismate => arogenate => tyrosine (module M00040, complete in this genome)]
(1) Chorismate <=> Prephenate. Reaction R01715 (pheA1), as in step 1 of module M00024.
(2) Prephenate <=> L-Arogenate. Oxaloacetate + L-Arogenate <=> L-Aspartate + Prephenate (R01731, EC 2.6.1.57). Catalysed by aromatic-amino-acid transaminase: Dshi_0145.
(3) L-Arogenate <=> L-Tyrosine. L-Arogenate + NAD+ <=> L-Tyrosine + CO2 + NADH + H+ (R00732, EC 1.3.1.43). Catalysed by cyclohexadieny/prephenate dehydrogenase: tyrC (Dshi_2945).

[Cysteine biosynthesis, serine => cysteine (module M00021, complete in this genome)]
(1) L-Serine <=> O-Acetyl-L-serine. L-Serine + Acetyl-CoA <=> O-Acetyl-L-serine + CoA (R00586, EC 2.3.1.30). Catalysed by serine O-acetyltransferase: cysE (Dshi_2161).
(2) O-Acetyl-L-serine + Hydrogen sulfide <=> L-Cysteine. O-Acetyl-L-serine + Hydrogen sulfide <=> L-Cysteine + Acetate (R00897, EC 2.5.1.47). Catalysed by cysteine synthase: cysK (Dshi_0891), Dshi_2314, Dshi_2951.

[Histidine biosynthesis, PRPP => histidine (module M00026, partly present)]
(1) 5-Phospho-alpha-D-ribose 1-diphosphate <=> 1-(5-Phospho-D-ribosyl)-ATP. 1-(5-Phospho-D-ribosyl)-ATP + Diphosphate <=> ATP + 5-Phospho-alpha-D-ribose 1-diphosphate (R01071, EC 2.4.2.17). Catalysed by ATP phosphoribosyltransferase: Dshi_2953; ATP phosphoribosyltransferase regulatory subunit: Dshi_2954.
(2) 1-(5-Phospho-D-ribosyl)-ATP <=> Phosphoribosyl-AMP. 1-(5-Phospho-D-ribosyl)-ATP + H2O <=> Phosphoribosyl-AMP + Diphosphate (R04035, EC 3.6.1.31). Catalysed by phosphoribosyl-ATP pyrophosphohydrolase: hisE (Dshi_2575).
(3) Phosphoribosyl-AMP <=> 5-(5-Phospho-D-ribosylaminoformimino)-1-(5-phosphoribosyl)-imidazole-4-carboxamide. Phosphoribosyl-AMP + H2O <=> 5-(5-Phospho-D-ribosylaminoformimino)-1-(5-phosphoribosyl)-imidazole-4-carboxamide (R04037, EC 3.5.4.19). Catalysed by phosphoribosyl-AMP cyclohydrolase: hisI (Dshi_1515).
(4) 5-(5-Phospho-D-ribosylaminoformimino)-1-(5-phosphoribosyl)-imidazole-4-carboxamide <=> N-(5'-Phospho-D-1'-ribulosylformimino)-5-amino-1-(5''-phospho-D-ribosyl)-4-imidazolecarboxamide (R04640, EC 5.3.1.16). Catalysed by phosphoribosylformimino-5-aminoimidazole carboxamide ribotide isomerase: hisA (Dshi_2578).
(5) N-(5'-Phospho-D-1'-ribulosylformimino)-5-amino-1-(5''-phospho-D-ribosyl)-4-imidazolecarboxamide <=> D-erythro-1-(Imidazol-4-yl)glycerol 3-phosphate. N-(5'-Phospho-D-1'-ribulosylformimino)-5-amino-1-(5''-phospho-D-ribosyl)-4-imidazolecarboxamide + L-Glutamine <=> D-erythro-1-(Imidazol-4-yl)glycerol 3-phosphate + 1-(5'-Phosphoribosyl)-5-amino-4-imidazolecarboxamide + L-Glutamate (R04558, EC 4.3.2.10). Catalysed by imidazole glycerol-phosphate synthase subunit HisF: hisF (Dshi_2576); imidazole glycerol-phosphate synthase subunit HisH: hisH (Dshi_0795).
(6) D-erythro-1-(Imidazol-4-yl)glycerol 3-phosphate <=> 3-(Imidazol-4-yl)-2-oxopropyl phosphate. D-erythro-1-(Imidazol-4-yl)glycerol 3-phosphate <=> 3-(Imidazol-4-yl)-2-oxopropyl phosphate + H2O (R03457, EC 4.2.1.19). Catalysed by imidazoleglycerol-phosphate dehydratase: hisB (Dshi_0794).
(7) 3-(Imidazol-4-yl)-2-oxopropyl phosphate <=> L-Histidinol phosphate. L-Histidinol phosphate + 2-Oxoglutarate <=> 3-(Imidazol-4-yl)-2-oxopropyl phosphate + L-Glutamate (R03243, EC 2.6.1.9). Catalysed by histidinol-phosphate aminotransferase: Dshi_2088, hisC.
(8) L-Histidinol phosphate <=> L-Histidinol. Reaction R03013. No gene is listed for this step.
(9) L-Histidinol <=> L-Histidinal. L-Histidinol + NAD+ <=> L-Histidinal + NADH + H+ (R03012, EC 1.1.1.23). Catalysed by histidinol dehydrogenase: hisD1 (Dshi_0979).
(10) L-Histidinal <=> L-Histidine. L-Histidinal + H2O + NAD+ <=> L-Histidine + NADH + H+ (R01163, EC 1.1.1.23). Catalysed by histidinol dehydrogenase: hisD1.

[Riboflavin biosynthesis, plants and bacteria, GTP => riboflavin/FMN/FAD (module M00125, partly present)]
(1) GTP <=> 2,5-Diamino-6-(5-phospho-D-ribosylamino)pyrimidin-4(3H)-one. GTP + 4 H2O <=> Formate + 2,5-Diamino-6-(5-phospho-D-ribosylamino)pyrimidin-4(3H)-one + 2 Orthophosphate (R00425, EC 3.5.4.25). Catalysed by GTP cyclohydrolase II: ribA (Dshi_0039); 3,4-dihydroxy 2-butanone 4-phosphate synthase / GTP cyclohydrolase II: ribB (Dshi_2251).
(2) 2,5-Diamino-6-(5-phospho-D-ribosylamino)pyrimidin-4(3H)-one <=> 5-Amino-6-(5'-phosphoribosylamino)uracil. 2,5-Diamino-6-(5-phospho-D-ribosylamino)pyrimidin-4(3H)-one + H2O <=> 5-Amino-6-(5'-phosphoribosylamino)uracil + Ammonia (R03459, EC 3.5.4.26). Catalysed by diaminohydroxyphosphoribosylaminopyrimidine deaminase / 5-amino-6-(5-phosphoribosylamino)uracil reductase: ribD (Dshi_2256).
(3) 5-Amino-6-(5'-phosphoribosylamino)uracil <=> 5-Amino-6-(5'-phospho-D-ribitylamino)uracil. 5-Amino-6-(5'-phospho-D-ribitylamino)uracil + NADP+ <=> 5-Amino-6-(5'-phosphoribosylamino)uracil + NADPH + H+ (R03458, EC 1.1.1.193). Catalysed by diaminohydroxyphosphoribosylaminopyrimidine deaminase / 5-amino-6-(5-phosphoribosylamino)uracil reductase: ribD.
(4) 5-Amino-6-(5'-phospho-D-ribitylamino)uracil <=> 5-Amino-6-(1-D-ribitylamino)uracil. Reaction R07280. No gene is listed for this step.
(5) New starting compound: D-Ribulose 5-phosphate <=> L-3,4-Dihydroxybutan-2-one 4-phosphate. D-Ribulose 5-phosphate <=> L-3,4-Dihydroxybutan-2-one 4-phosphate + Formate (R07281, EC 4.1.99.12). Catalysed by 3,4-dihydroxy 2-butanone 4-phosphate synthase / GTP cyclohydrolase II: ribB.
(6) 5-Amino-6-(1-D-ribitylamino)uracil + L-3,4-Dihydroxybutan-2-one 4-phosphate <=> 6,7-Dimethyl-8-(D-ribityl)lumazine. 5-Amino-6-(1-D-ribitylamino)uracil + L-3,4-Dihydroxybutan-2-one 4-phosphate <=> 6,7-Dimethyl-8-(D-ribityl)lumazine + 2 H2O + Orthophosphate (R04457, EC 2.5.1.78). Catalysed by 6,7-dimethyl-8-ribityllumazine synthase: ribH (Dshi_2250).
(7) 6,7-Dimethyl-8-(D-ribityl)lumazine <=> Riboflavin. 2 6,7-Dimethyl-8-(D-ribityl)lumazine <=> Riboflavin + 5-Amino-6-(1-D-ribitylamino)uracil (R00066, EC 2.5.1.9). Catalysed by riboflavin synthase: ribC (Dshi_2252).
(8) Riboflavin <=> FMN. ATP + Riboflavin <=> ADP + FMN (R00549, EC 2.7.1.26). Catalysed by riboflavin kinase / FMN adenylyltransferase: ribF (Dshi_2927).
(9) FMN <=> FAD. ATP + FMN <=> Diphosphate + FAD (R00161, EC 2.7.7.2). Catalysed by riboflavin kinase / FMN adenylyltransferase: ribF.

[Heme biosynthesis, plants and bacteria, glutamate => heme (module M00121, partly present)]
(1) L-Glutamate <=> L-Glutamyl-tRNA(Glu). tRNA(Glu) + L-Glutamate + ATP <=> L-Glutamyl-tRNA(Glu) + Diphosphate + AMP (R05578, EC 6.1.1.17). Catalysed by glutamyl-tRNA synthetase: gltX2 (Dshi_1805), gltX1 (Dshi_2748).
(2) L-Glutamyl-tRNA(Glu) <=> (S)-4-Amino-5-oxopentanoate. Reaction R04109. No gene is listed for this step.
(3) (S)-4-Amino-5-oxopentanoate <=> 5-Aminolevulinate. Reaction R02272. No gene is listed for this step.
(4) 5-Aminolevulinate <=> Porphobilinogen. 2 5-Aminolevulinate <=> Porphobilinogen + 2 H2O (R00036, EC 4.2.1.24). Catalysed by porphobilinogen synthase: hemB1 (Dshi_1563).
(5) Porphobilinogen <=> Hydroxymethylbilane. 4 Porphobilinogen + H2O <=> Hydroxymethylbilane + 4 Ammonia (R00084, EC 2.5.1.61). Catalysed by hydroxymethylbilane synthase: hemC (Dshi_2704).
(6) Hydroxymethylbilane <=> Uroporphyrinogen III. Hydroxymethylbilane <=> Uroporphyrinogen III + H2O (R03165, EC 4.2.1.75). Catalysed by uroporphyrinogen-III synthase: hemD (Dshi_3416).
(7) Uroporphyrinogen III <=> Coproporphyrinogen III. Uroporphyrinogen III <=> Coproporphyrinogen III + 4 CO2 (R03197, EC 4.1.1.37). Catalysed by uroporphyrinogen decarboxylase: hemE (Dshi_2705).
(8) Coproporphyrinogen III <=> Protoporphyrinogen IX. Coproporphyrinogen III + Oxygen <=> Protoporphyrinogen IX + 2 CO2 + 2 H2O (R03220, EC 1.3.3.3). Catalysed by coproporphyrinogen III oxidase: hemF (Dshi_0674). Alternatively: Coproporphyrinogen III + 2 S-Adenosyl-L-methionine <=> Protoporphyrinogen IX + 2 CO2 + 2 L-Methionine + 2 5'-Deoxyadenosine (R06895, EC 1.3.98.3). Catalysed by oxygen-independent coproporphyrinogen III oxidase: hemN1 (Dshi_0541), hemN2 (Dshi_0659).
(9) Protoporphyrinogen IX => Protoporphyrin. Protoporphyrinogen IX + 3 Acceptor <=> Protoporphyrin + 3 Reduced acceptor (R12605, EC 1.3.99.-). Catalysed by protoporphyrinogen IX oxidase: Dshi_3452.
(10) Protoporphyrin <=> Heme. Protoporphyrin + Fe2+ <=> Heme + 2 H+ (R00310, EC 4.98.1.1). Catalysed by protoporphyrin/coproporphyrin ferrochelatase: hemH (Dshi_3498).

[Lysine biosynthesis, DAP aminotransferase pathway, aspartate => lysine (module M00527, partly present)]
(1) L-Aspartate <=> 4-Phospho-L-aspartate. ATP + L-Aspartate <=> ADP + 4-Phospho-L-aspartate (R00480, EC 2.7.2.4). Catalysed by aspartate kinase: lysC (Dshi_2061).
(2) 4-Phospho-L-aspartate <=> L-Aspartate 4-semialdehyde. L-Aspartate 4-semialdehyde + Orthophosphate + NADP+ <=> 4-Phospho-L-aspartate + NADPH + H+ (R02291, EC 1.2.1.11). Catalysed by aspartate-semialdehyde dehydrogenase: asd (Dshi_3240).
(3) L-Aspartate 4-semialdehyde <=> (2S,4S)-4-Hydroxy-2,3,4,5-tetrahydrodipicolinate. L-Aspartate 4-semialdehyde + Pyruvate <=> (2S,4S)-4-Hydroxy-2,3,4,5-tetrahydrodipicolinate + H2O (R10147, EC 4.3.3.7). Catalysed by 4-hydroxy-tetrahydrodipicolinate synthase: dapA (Dshi_0149).
(4) (2S,4S)-4-Hydroxy-2,3,4,5-tetrahydrodipicolinate <=> 2,3,4,5-Tetrahydrodipicolinate. 2,3,4,5-Tetrahydrodipicolinate + NAD+ + H2O <=> (2S,4S)-4-Hydroxy-2,3,4,5-tetrahydrodipicolinate + NADH + H+ (R04198, EC 1.17.1.8). Catalysed by 4-hydroxy-tetrahydrodipicolinate reductase: dapB (Dshi_3040). Alternatively: 2,3,4,5-Tetrahydrodipicolinate + NADP+ + H2O <=> (2S,4S)-4-Hydroxy-2,3,4,5-tetrahydrodipicolinate + NADPH + H+ (R04199, EC 1.17.1.8). Catalysed by 4-hydroxy-tetrahydrodipicolinate reductase: dapB.
(5) 2,3,4,5-Tetrahydrodipicolinate <=> LL-2,6-Diaminoheptanedioate. Reaction R07613. No gene is listed for this step.
(6) LL-2,6-Diaminoheptanedioate <=> meso-2,6-Diaminoheptanedioate (R02735, EC 5.1.1.7). Catalysed by diaminopimelate epimerase: dapF (Dshi_3228).
(7) meso-2,6-Diaminoheptanedioate <=> L-Lysine. meso-2,6-Diaminoheptanedioate <=> L-Lysine + CO2 (R00451, EC 4.1.1.20). Catalysed by diaminopimelate decarboxylase: lysA (Dshi_3059).

[Ubiquinone biosynthesis, prokaryotes, chorismate (+ polyprenyl-PP) => ubiquinol (module M00117, partly present)]
(1) Chorismate <=> 4-Hydroxybenzoate. Reaction R01302. No gene is listed for this step.
(2) 4-Hydroxybenzoate + all-trans-Polyprenyl diphosphate <=> 4-Hydroxy-3-polyprenylbenzoate. all-trans-Polyprenyl diphosphate + 4-Hydroxybenzoate <=> 4-Hydroxy-3-polyprenylbenzoate + Diphosphate (R05000, EC 2.5.1.39). Catalysed by 4-hydroxybenzoate polyprenyltransferase: ubiA (Dshi_3100).
(3) 4-Hydroxy-3-polyprenylbenzoate <=> 2-Polyprenylphenol. 2-Polyprenylphenol + CO2 <=> 4-Hydroxy-3-polyprenylbenzoate (R04985, EC 4.1.1.98). Catalysed by flavin prenyltransferase: Dshi_3714.
(4) 2-Polyprenylphenol <=> 2-Polyprenyl-6-hydroxyphenol. Reaction R08768. No gene is listed for this step.
(5) 2-Polyprenyl-6-hydroxyphenol <=> 2-Polyprenyl-6-methoxyphenol. 2-Polyprenyl-6-hydroxyphenol + S-Adenosyl-L-methionine <=> 2-Polyprenyl-6-methoxyphenol + S-Adenosyl-L-homocysteine (R08769, EC 2.1.1.222). Catalysed by 2-polyprenyl-6-hydroxyphenyl methylase / 3-demethylubiquinone-9 3-methyltransferase: ubiG2 (Dshi_3400), ubiG1 (Dshi_3550).
(6) 2-Polyprenyl-6-methoxyphenol <=> 2-Methoxy-6-all-trans-polyprenyl-1,4-benzoquinol. 2-Polyprenyl-6-methoxyphenol + Oxygen <=> 2-Methoxy-6-all-trans-polyprenyl-1,4-benzoquinol + H2O (R12658, EC 1.14.13.-). Catalysed by 2-octaprenyl-6-methoxyphenol hydroxylase: ubiH (Dshi_0062), Dshi_2392.
(7) 2-Methoxy-6-all-trans-polyprenyl-1,4-benzoquinol <=> 5-Methoxy-2-methyl-3-(all-trans-polyprenyl)benzene-1,4-diol. S-Adenosyl-L-methionine + 2-Methoxy-6-all-trans-polyprenyl-1,4-benzoquinol <=> S-Adenosyl-L-homocysteine + 5-Methoxy-2-methyl-3-(all-trans-polyprenyl)benzene-1,4-diol (R09737, EC 2.1.1.201). Catalysed by demethylmenaquinone methyltransferase / 2-methoxy-6-polyprenyl-1,4-benzoquinol methylase: ubiE (Dshi_3368).
(8) 5-Methoxy-2-methyl-3-(all-trans-polyprenyl)benzene-1,4-diol <=> 3-Demethylubiquinol. Reaction R12067. No gene is listed for this step.
(9) 3-Demethylubiquinol <=> Ubiquinol. S-Adenosyl-L-methionine + 3-Demethylubiquinol <=> S-Adenosyl-L-homocysteine + Ubiquinol (R12657, EC 2.1.1.64). Catalysed by 2-polyprenyl-6-hydroxyphenyl methylase / 3-demethylubiquinone-9 3-methyltransferase: ubiG2, ubiG1.

[Siroheme biosynthesis, glutamyl-tRNA => siroheme (module M00846, partly present)]
(1) L-Glutamyl-tRNA(Glu) <=> (S)-4-Amino-5-oxopentanoate. Reaction R04109. No gene is listed for this step.
(2) (S)-4-Amino-5-oxopentanoate <=> 5-Aminolevulinate. Reaction R02272. No gene is listed for this step.
(3) 5-Aminolevulinate <=> Porphobilinogen. Reaction R00036 (hemB1), as in step 4 of module M00121.
(4) Porphobilinogen <=> Hydroxymethylbilane. Reaction R00084 (hemC), as in step 5 of module M00121.
(5) Hydroxymethylbilane <=> Uroporphyrinogen III. Reaction R03165 (hemD), as in step 6 of module M00121.
(6) Uroporphyrinogen III <=> Precorrin 2. 2 S-Adenosyl-L-methionine + Uroporphyrinogen III <=> 2 S-Adenosyl-L-homocysteine + Precorrin 2 (R03194, EC 2.1.1.107). Catalysed by uroporphyrin-III C-methyltransferase / precorrin-2 dehydrogenase / sirohydrochlorin ferrochelatase: Dshi_1155, cysG (Dshi_1671); uroporphyrin-III C-methyltransferase: cobA1 (Dshi_1692), nirE (Dshi_3179).
(7) Precorrin 2 <=> Sirohydrochlorin. Precorrin 2 + NAD+ <=> Sirohydrochlorin + NADH + H+ (R03947, EC 1.3.1.76). Catalysed by uroporphyrin-III C-methyltransferase / precorrin-2 dehydrogenase / sirohydrochlorin ferrochelatase: Dshi_1155, cysG.
(8) Sirohydrochlorin <=> Siroheme. Siroheme + 2 H+ <=> Fe2+ + Sirohydrochlorin (R02864, EC 4.99.1.4). Catalysed by uroporphyrin-III C-methyltransferase / precorrin-2 dehydrogenase / sirohydrochlorin ferrochelatase: Dshi_1155, cysG.

[Glyoxylate cycle (module M00012, partly present)]
(1) Acetyl-CoA + Oxaloacetate <=> Citrate. Citrate + CoA <=> Acetyl-CoA + H2O + Oxaloacetate (R00351, EC 2.3.3.1). Catalysed by citrate synthase: gltA2 (Dshi_1806).
